# Pantothenate and CoA biosynthesis - Pseudomonas protegens CHA0
KEGG pathway pprc00770
Organism: Pseudomonas protegens CHA0 (Prokaryotes > Bacteria > other Gammaproteobacteria > Pseudomonas)
The steps and any description are KEGG's general ones. This genome's genes are matched to them by orthology.
Class: Metabolism > Metabolism of cofactors and vitamins

## Coenzyme A biosynthesis, pantothenate => CoA (module M00120, complete in this genome)
1. Pantothenate => D-4'-Phosphopantothenate. ATP + Pantothenate <=> ADP + D-4'-Phosphopantothenate (R03018, EC 2.7.1.33). Catalysed by type I pantothenate kinase: coaA (PFLCHA0_c58860).
2. D-4'-Phosphopantothenate => (R)-4'-Phosphopantothenoyl-L-cysteine. CTP + D-4'-Phosphopantothenate + L-Cysteine <=> CMP + Diphosphate + (R)-4'-Phosphopantothenoyl-L-cysteine (R04231, EC 6.3.2.5). Catalysed by phosphopantothenoylcysteine decarboxylase / phosphopantothenate---cysteine ligase: coaBC (PFLCHA0_c60110).
3. (R)-4'-Phosphopantothenoyl-L-cysteine => Pantetheine 4'-phosphate. (R)-4'-Phosphopantothenoyl-L-cysteine <=> Pantetheine 4'-phosphate + CO2 (R03269, EC 4.1.1.36). Catalysed by phosphopantothenoylcysteine decarboxylase / phosphopantothenate---cysteine ligase: coaBC.
4. Pantetheine 4'-phosphate <=> Dephospho-CoA. ATP + Pantetheine 4'-phosphate <=> Diphosphate + Dephospho-CoA (R03035, EC 2.7.7.3). Catalysed by pantetheine-phosphate adenylyltransferase: coaD (PFLCHA0_c58220).
5. Dephospho-CoA => CoA. ATP + Dephospho-CoA <=> ADP + CoA (R00130, EC 2.7.1.24). Catalysed by dephospho-CoA kinase: coaE (PFLCHA0_c52620).

## Pyrimidine degradation, uracil => beta-alanine, thymine => 3-aminoisobutanoate (module M00046, complete in this genome)
1. Uracil <=> 5,6-Dihydrouracil. 5,6-Dihydrouracil + NAD+ <=> Uracil + NADH + H+ (R00977, EC 1.3.1.1). Catalysed by dihydropyrimidine dehydrogenase (NAD+) subunit PreT: gltD2 (PFLCHA0_c26100); dihydropyrimidine dehydrogenase (NAD+) subunit PreA: PFLCHA0_c26090.
2. 5,6-Dihydrouracil => 3-Ureidopropionate. 5,6-Dihydrouracil + H2O <=> 3-Ureidopropionate (R02269, EC 3.5.2.2). Catalysed by dihydropyrimidinase: dht (PFLCHA0_c26110).
3. 3-Ureidopropionate => beta-Alanine. 3-Ureidopropionate + H2O <=> beta-Alanine + CO2 + Ammonia (R00905, EC 3.5.1.6). Catalysed by beta-ureidopropionase / N-carbamoyl-L-amino-acid hydrolase: hyuC1 (PFLCHA0_c26130).
4. New starting compound: Thymine => (R)-5,6-Dihydrothymine. (R)-5,6-Dihydrothymine + NAD+ <=> Thymine + NADH + H+ (R11026, EC 1.3.1.1). Catalysed by dihydropyrimidine dehydrogenase (NAD+) subunit PreT: gltD2; dihydropyrimidine dehydrogenase (NAD+) subunit PreA: PFLCHA0_c26090.
5. (R)-5,6-Dihydrothymine => (R)-3-Ureidoisobutyrate. (R)-5,6-Dihydrothymine + H2O <=> (R)-3-Ureidoisobutyrate (R03055, EC 3.5.2.2). Catalysed by dihydropyrimidinase: dht.
6. (R)-3-Ureidoisobutyrate => (R)-3-Amino-2-methylpropanoate. (R)-3-Ureidoisobutyrate + H2O <=> (R)-3-Amino-2-methylpropanoate + CO2 + Ammonia (R04666, EC 3.5.1.6). Catalysed by beta-ureidopropionase / N-carbamoyl-L-amino-acid hydrolase: hyuC1.

## Pantothenate biosynthesis, valine/L-aspartate => pantothenate (module M00119, partly present)
1. L-Valine <=> 3-Methyl-2-oxobutanoic acid. L-Valine + 2-Oxoglutarate <=> 3-Methyl-2-oxobutanoic acid + L-Glutamate (R01214, EC 2.6.1.42). Catalysed by branched-chain amino acid aminotransferase: ilvE (PFLCHA0_c25930).
2. 3-Methyl-2-oxobutanoic acid => 2-Dehydropantoate. 5,10-Methylenetetrahydrofolate + 3-Methyl-2-oxobutanoic acid + H2O <=> Tetrahydrofolate + 2-Dehydropantoate (R01226, EC 2.1.2.11). Catalysed by 3-methyl-2-oxobutanoate hydroxymethyltransferase: panB1 (PFLCHA0_c52000), panB2 (PFLCHA0_c52490).
3. 2-Dehydropantoate <=> (R)-Pantoate. (R)-Pantoate + NADP+ <=> 2-Dehydropantoate + NADPH + H+ (R02472, EC 1.1.1.169). Catalysed by 2-dehydropantoate 2-reductase: apbA (PFLCHA0_c35100), PFLCHA0_c43370, panE (PFLCHA0_c47560).
4. New starting compound: L-Aspartate => beta-Alanine. Reaction R00489. No gene is listed for this step.
5. (R)-Pantoate + beta-Alanine => Pantothenate. ATP + (R)-Pantoate + beta-Alanine <=> AMP + Diphosphate + Pantothenate (R02473, EC 6.3.2.1). Catalysed by pantoate--beta-alanine ligase: panC (PFLCHA0_c52500).

## Further reactions
- Pantetheine 4'-phosphate <=> Dephospho-CoA. Dephospho-CoA + H2O <=> Pantetheine 4'-phosphate + AMP (R03036, EC 3.6.1.9). Catalysed by nucleoside triphosphate diphosphatase: mazG (PFLCHA0_c45180).
- CoA + Apo-[acyl-carrier protein] => Acyl-carrier protein + Adenosine 3',5'-bisphosphate. CoA + Apo-[acyl-carrier protein] <=> Adenosine 3',5'-bisphosphate + Acyl-carrier protein (R01625, EC 2.7.8.7). Catalysed by enterobactin synthetase component D / holo-[acyl-carrier protein] synthase: PFLCHA0_c45440.
- Acyl-carrier protein => Pantetheine 4'-phosphate + Apo-[acyl-carrier protein]. Acyl-carrier protein + H2O <=> Pantetheine 4'-phosphate + Apo-[acyl-carrier protein] (R01623, EC 3.1.4.14). Catalysed by acyl carrier protein phosphodiesterase: acpH (PFLCHA0_c13740).
- Pyruvate => (S)-2-Acetolactate. (S)-2-Acetolactate + CO2 <=> 2 Pyruvate (R00226, EC 2.2.1.6). Catalysed by acetolactate synthase I/II/III large subunit: ilvB2 (PFLCHA0_c47920), ilvB3 (PFLCHA0_c49930), ilvI (PFLCHA0_c52270); acetolactate synthase I/III small subunit: ilvH (PFLCHA0_c52260).
- (S)-2-Acetolactate => (R)-2,3-Dihydroxy-3-methylbutanoate. (R)-2,3-Dihydroxy-3-methylbutanoate + NADP+ <=> (S)-2-Acetolactate + NADPH + H+ (R04439, EC 1.1.1.86). Catalysed by ketol-acid reductoisomerase: ilvC (PFLCHA0_c52250).
- (R)-2,3-Dihydroxy-3-methylbutanoate => 3-Methyl-2-oxobutanoic acid. (R)-2,3-Dihydroxy-3-methylbutanoate <=> 3-Methyl-2-oxobutanoic acid + H2O (R04441, EC 4.2.1.9). Catalysed by dihydroxy-acid dehydratase: ilvD (PFLCHA0_c58310).
- Pantetheine => Pantetheine 4'-phosphate. ATP + Pantetheine <=> ADP + Pantetheine 4'-phosphate (R02971, EC 2.7.1.33). Catalysed by type I pantothenate kinase: coaA.
- N-((R)-Pantothenoyl)-L-cysteine => (R)-4'-Phosphopantothenoyl-L-cysteine. ATP + N-((R)-Pantothenoyl)-L-cysteine <=> ADP + (R)-4'-Phosphopantothenoyl-L-cysteine (R04391, EC 2.7.1.33). Catalysed by type I pantothenate kinase: coaA.

## Other genes on the map
- /: holo-[acyl-carrier protein] synthase [EC:6.3.2.14 2.7.8.7]

## Modules complete in this genome
- Valine/isoleucine biosynthesis, pyruvate => valine / 2-oxobutanoate => isoleucine (M00019)
- Pyrimidine degradation, uracil => beta-alanine, thymine => 3-aminoisobutanoate (M00046)
- Coenzyme A biosynthesis, pantothenate => CoA (M00120)
